One subsystem of SRR9205747.asm1 (Gibbons-Lab/2021_microbiome_course_data), a genome-scale metabolic model of an organism or community that the file does not name: 6 reactions and 7 genes.
The model file names no subsystems; reactions are grouped by the subsystem or pathway that their identifiers have in BiGG, VMH, KEGG or MetaCyc, so a group may be only a fragment of its pathway.

1. ABG4t2
   4-aminobenzoate-glutamate [extracellular space] + H+ [extracellular space] => 4-aminobenzoate-glutamate [cytosol] + H+ [cytosol]
   Genes: k141_0_235

2. CAt6
   Calcium [cytosol] + Sodium [extracellular space] <=> Calcium [extracellular space] + Sodium [cytosol]
   Genes: k141_17_143
   Rhea 29255, 29256; MetaNetX MNXR96460

3. GALt2_3
   Beta D-Galactose [extracellular space] + H+ [extracellular space] => Beta D-Galactose [cytosol] + H+ [cytosol]

4. NAt6
   H+ [extracellular space] + Sodium [extracellular space] => H+ [cytosol] + Sodium [cytosol]
   Genes: k141_77_284 or k141_98_58 or k141_99_256

5. D sorbitol transport in via proton symport
   H+ [extracellular space] + D-Sorbitol [extracellular space] => H+ [cytosol] + D-Sorbitol [cytosol]
   Genes: k141_17_132
   MetaNetX MNXR104291

6. Major Facilitator(MFS) TCDB:2.A.1.14.6
   Sodium [extracellular space] + Phosphate [extracellular space] => Sodium [cytosol] + Phosphate [cytosol]
   Genes: k141_89_63
   MetaNetX MNXR102849

Genes: k141_0_235, k141_17_143, k141_77_284, k141_98_58, k141_99_256, k141_17_132, k141_89_63

Subsystem: Secondary transporters